Pathway: ABC transporters - Arthrobacter sp. PGP41
KEGG pathway arth02010
Organism: Arthrobacter sp. PGP41 (Prokaryotes > Bacteria > Actinomycetota > Arthrobacter)
Genes are placed on KEGG's reference pathway by orthology. The organism may not use every step.
Class: Environmental Information Processing > Membrane transport

The ATP-binding cassette (ABC) transporters form one of the largest known protein families, and are widespread in bacteria, archaea, and eukaryotes. They couple ATP hydrolysis to active transport of a wide variety of substrates such as ions, sugars, lipids, sterols, peptides, proteins, and drugs. The structure of a prokaryotic ABC transporter usually consists of three components; typically two integral membrane proteins each having six transmembrane segments, two peripheral proteins that bind and hydrolyze ATP, and a periplasmic (or lipoprotein) substrate-binding protein. Many of the genes for the three components form operons as in fact observed in many bacterial and archaeal genomes. On the other hand, in a typical eukaryotic ABC transporter, the membrane spanning protein and the ATP-binding protein are fused, forming a multi-domain protein with the membrane-spanning domain (MSD) and the nucleotide-binding domain (NBD).

Interactions and regulation (reference wiring, genes placed by orthology):
  Orthophosphate is linked to the complex of C3B78_01465 [pstB] + pstA + pstC + pstS (relation type not given).
  Alkanesulfonate is linked to the complex of C3B78_14840 [ssuB]/C3B78_17005 [ssuB] + C3B78_14835 [ssuC]/C3B78_17000 [ssuC] + C3B78_00675 [ssuA]/C3B78_14845 [ssuA]/C3B78_16995 [ssuA] (relation type not given).
  Lipo-oligosaccharide is linked to the complex of C3B78_05485 [nodI] + C3B78_05490 [nodJ]/C3B78_05495 [nodJ] (relation type not given).
  Fe3+ is linked to the complex of C3B78_02945 [afuC]/C3B78_19080 [afuC] + C3B78_02950 [afuB]/C3B78_19085 [afuB] + C3B78_02955 [afuA]/C3B78_19075 [afuA] (relation type not given).
  Molybdate is linked to the complex of C3B78_17885 [modC] + modB + modA (relation type not given).
  L-Glutamate is linked to the complex of C3B78_13480 [gluA] + C3B78_13495 [gluD] + C3B78_13490 [gluC] + C3B78_13485 [gluB] (relation type not given).
  Maltose/Maltodextrin is linked to C3B78_03535 [msmX]/C3B78_09570 [msmX]/C3B78_17940 [msmX] (relation type not given).
  Betaine/Choline/L-Proline is linked to the complex of C3B78_13640 [opuA] + C3B78_13630 [opuBD]/C3B78_13635 [opuBD] + C3B78_13625 [opuC] (relation type not given).
  Galactose oligosaccharide/Cyclomaltodextrin/Maltodextrin is linked to the complex of C3B78_03535 [msmX]/C3B78_09570 [msmX]/C3B78_17940 [msmX] + C3B78_01270 [ganQ] + C3B78_01265 [ganP] + C3B78_01260 [cycB] (relation type not given).
  L-Valine/L-Leucine/L-Isoleucine is linked to the complex of C3B78_05675 [livF] + C3B78_05680 [livG] + C3B78_05685 [livM] + C3B78_05690 [livH] + C3B78_05665 [livK] (relation type not given).
  Melibiose/Raffinose/Isomaltotriose is linked to the complex of C3B78_03535 [msmX]/C3B78_09570 [msmX]/C3B78_17940 [msmX] + C3B78_00255 [msmG] group (C3B78_00255 [msmG], C3B78_00600 [msmG], C3B78_00775 [msmG], C3B78_04355 [msmG], C3B78_09035 [msmG], C3B78_18530 [msmG]) + C3B78_00250 [msmF] group (C3B78_00250 [msmF], C3B78_00605 [msmF], C3B78_00780 [msmF], C3B78_04360 [msmF], C3B78_09040 [msmF], C3B78_18525 [msmF]) + C3B78_00245 [msmE] group (C3B78_00245 [msmE], C3B78_00610 [msmE], C3B78_00785 [msmE], C3B78_04365 [msmE], C3B78_09045 [msmE], C3B78_18520 [msmE]) (relation type not given).
  Mannitol/D-Sorbitol is linked to the complex of C3B78_03535 [msmX]/C3B78_09570 [msmX]/C3B78_17940 [msmX] + C3B78_04425 [smoG] + C3B78_04430 [smoF] + C3B78_04435 [smoE] (relation type not given).
  Sucrose/Maltose/alpha,alpha-Trehalose is linked to C3B78_03535 [msmX]/C3B78_09570 [msmX]/C3B78_17940 [msmX] (relation type not given).
  Aldotetraouronic acid is linked to the complex of C3B78_09075 [lplC]/C3B78_16265 [lplC] + C3B78_09080 [lplB]/C3B78_16270 [lplB] + C3B78_09070 [lplA]/C3B78_16275 [lplA] (relation type not given).
  Oligopeptide is linked to the complex of C3B78_13560 [oppF] + C3B78_13565 [oppC] + C3B78_13570 [oppB] + C3B78_13575 [oppA] (relation type not given).
  alpha,alpha-Trehalose/Maltose is linked to the complex of C3B78_02410 [thuG]/C3B78_02840 [thuG] + C3B78_02405 [thuF]/C3B78_02835 [thuF] + C3B78_02400 [thuE]/C3B78_02830 [thuE] (relation type not given).
  Glutathione is linked to the complex of C3B78_18945 [gsiA] + C3B78_18950 [gsiD] + C3B78_18955 [gsiC] + C3B78_13580 [gsiB]/C3B78_18940 [gsiB] (relation type not given).
  Cellobiose is linked to C3B78_03535 [msmX]/C3B78_09570 [msmX]/C3B78_17940 [msmX] (relation type not given).
  alpha-1,5-L-Arabinobiose/alpha-1,5-L-Arabinotriose/alpha-1,5-L-Arabinotetraose is linked to C3B78_03535 [msmX]/C3B78_09570 [msmX]/C3B78_17940 [msmX] (relation type not given).
  Chitobiose is linked to C3B78_03535 [msmX]/C3B78_09570 [msmX]/C3B78_17940 [msmX] (relation type not given).
  Manganese is linked to the complex of C3B78_16060 [mntA] + C3B78_16055 [mntB] + C3B78_16065 [mntC] (relation type not given).
  Coelichelin/Fe-enterobactin is linked to the complex of C3B78_15195 [fagD]/C3B78_18675 [fagD] + C3B78_18670 [fepD] + C3B78_15210 [fepC]/C3B78_18660 [fepC] + C3B78_15205 [fepG]/C3B78_18665 [fepG] (relation type not given).
  D-Glucose/D-Mannose is linked to C3B78_03535 [msmX]/C3B78_09570 [msmX]/C3B78_17940 [msmX] (relation type not given).
  Adenosine/Inosine/Uridine is linked to the complex of C3B78_05575 [bmpA] + C3B78_05590 [nupC] + C3B78_05580 [nupA] + C3B78_05585 [nupB] (relation type not given).
  AI-2/D-Ribose/D-Xylose is linked to the complex of C3B78_04575 [rbsA] group (C3B78_04575 [rbsA], C3B78_04635 [rbsA], C3B78_05115 [rbsA], C3B78_08275 [rbsA], C3B78_08490 [rbsA], C3B78_08855 [rbsA]) + rbsC group (rbsC, C3B78_04580 [rbsC], C3B78_04630 [rbsC], C3B78_04640 [rbsC], C3B78_05120 [rbsC], C3B78_08355 [rbsC], C3B78_08485 [rbsC], C3B78_08860 [rbsC]) + C3B78_04570 [rbsB] group (C3B78_04570 [rbsB], C3B78_04645 [rbsB], C3B78_05110 [rbsB], C3B78_08270 [rbsB], C3B78_08495 [rbsB], C3B78_08500 [rbsB], C3B78_08865 [rbsB]) (relation type not given).
  Biotin is linked to the complex of C3B78_09945 [bioN] + C3B78_09950 [bioM] + C3B78_09955 [bioY] (relation type not given).
  Biotin is linked to the complex of C3B78_07835 [ecfT]/C3B78_18315 [ecfT] + C3B78_09955 [bioY] (relation type not given).

Genes:
  C3B78_00675: sulfonate ABC transporter substrate-binding protein [K15553]
  C3B78_14845: sulfonate ABC transporter substrate-binding protein [K15553]
  C3B78_16995: ABC transporter [K15553]
  C3B78_14835: sulfate ABC transporter permease [K15554]
  C3B78_17000: ABC transporter permease [K15554]
  C3B78_14840: sulfate ABC transporter ATP-binding protein [K15555; EC 7.6.2.14]
  C3B78_17005: sulfonate ABC transporter ATP-binding protein [K15555; EC 7.6.2.14]
  modA (C3B78_17895): molybdate ABC transporter substrate-binding protein [K02020]
  modB (C3B78_17890): molybdate ABC transporter permease subunit [K02018]
  C3B78_17885: molybdenum ABC transporter ATP-binding protein [K02017; EC 7.3.2.5]
  C3B78_02955: iron ABC transporter substrate-binding protein [K02012]
  C3B78_19075: ABC transporter substrate-binding protein [K02012]
  C3B78_02950: iron ABC transporter permease [K02011]
  C3B78_19085: iron ABC transporter permease [K02011]
  C3B78_02945: ABC transporter ATP-binding protein [K02010; EC 7.2.2.7]
  C3B78_19080: ABC transporter ATP-binding protein [K02010; EC 7.2.2.7]
  C3B78_13625: glycine/betaine ABC transporter substrate-binding protein [K05845]
  C3B78_13630: ABC transporter permease [K05846]
  C3B78_13635: ABC transporter permease [K05846]
  C3B78_13640: proline/glycine betaine ABC transporter ATP-binding protein [K05847; EC 7.6.2.9]
  C3B78_03535: ABC transporter ATP-binding protein [K10112; EC 7.5.2.-]
  C3B78_09570: ABC transporter ATP-binding protein [K10112; EC 7.5.2.-]
  C3B78_17940: sugar ABC transporter ATP-binding protein [K10112; EC 7.5.2.-]
  C3B78_01260: maltose ABC transporter substrate-binding protein [K15770]
  C3B78_01265: sugar ABC transporter permease [K15771]
  C3B78_01270: sugar ABC transporter permease [K15772]
  C3B78_00245: hypothetical protein [K10117]
  C3B78_00610: sugar ABC transporter substrate-binding protein [K10117]
  C3B78_00785: sugar-binding protein [K10117]
  C3B78_04365: ABC transporter substrate-binding protein [K10117]
  C3B78_09045: hypothetical protein [K10117]
  C3B78_18520: carbohydrate-binding protein [K10117]
  C3B78_00250: sugar ABC transporter permease [K10118]
  C3B78_00605: ABC transporter [K10118]
  C3B78_00780: sugar ABC transporter permease [K10118]
  C3B78_04360: ABC transporter permease [K10118]
  C3B78_09040: sugar ABC transporter permease [K10118]
  C3B78_18525: sugar ABC transporter permease [K10118]
  C3B78_00255: carbohydrate ABC transporter permease [K10119]
  C3B78_00600: ABC transporter permease [K10119]
  C3B78_00775: sugar ABC transporter permease [K10119]
  C3B78_04355: ABC transporter permease [K10119]
  C3B78_09035: carbohydrate ABC transporter permease [K10119]
  C3B78_18530: ABC transporter permease [K10119]
  C3B78_04435: sugar ABC transporter substrate-binding protein [K10227]
  C3B78_04430: sugar ABC transporter permease [K10228]
  C3B78_04425: sugar ABC transporter permease [K10229]
  C3B78_09070: sugar ABC transporter substrate-binding protein [K17318]
  C3B78_16275: ABC transporter substrate-binding protein [K17318]
  C3B78_09080: sugar ABC transporter permease [K17319]
  C3B78_16270: protein lplB [K17319]
  C3B78_09075: sugar ABC transporter permease [K17320]
  C3B78_16265: ABC transporter permease [K17320]
  C3B78_02400: ABC transporter substrate-binding protein [K10236]
  C3B78_02830: ABC transporter substrate-binding protein [K10236]
  C3B78_02405: ABC transporter permease [K10237]
  C3B78_02835: sugar ABC transporter permease [K10237]
  C3B78_02410: sugar ABC transporter permease [K10238]
  C3B78_02840: sugar ABC transporter permease [K10238]
  C3B78_05420: sugar ABC transporter substrate-binding protein [K10546]
  C3B78_05425: sugar ABC transporter permease [K10547]
  C3B78_05430: ABC transporter ATP-binding protein [K10548; EC 7.5.2.-]
  C3B78_05575: BMP family ABC transporter substrate-binding protein [K07335]
  C3B78_05585: ABC transporter permease [K23535]
  C3B78_05590: ABC transporter permease [K23536]
  C3B78_05580: heme ABC transporter ATP-binding protein [K23537]
  C3B78_04570: sugar ABC transporter substrate-binding protein [K10439]
  C3B78_04645: ABC transporter substrate-binding protein [K10439]
  C3B78_05110: sugar ABC transporter substrate-binding protein [K10439]
  C3B78_08270: hypothetical protein [K10439]
  C3B78_08495: hypothetical protein [K10439]
  C3B78_08500: hypothetical protein [K10439]
  C3B78_08865: LacI family transcriptional regulator [K10439]
  C3B78_04580: sugar ABC transporter permease [K10440]
  C3B78_04630: ABC transporter permease [K10440]
  C3B78_04640: ABC transporter permease [K10440]
  C3B78_05120: ABC transporter permease [K10440]
  rbsC (C3B78_08280): ribose ABC transporter permease [K10440]
  C3B78_08355: ABC transporter permease [K10440]
  C3B78_08485: ABC transporter permease [K10440]
  C3B78_08860: sugar ABC transporter permease [K10440]
  C3B78_04575: sugar ABC transporter [K10441; EC 7.5.2.7]
  C3B78_04635: sugar ABC transporter ATP-binding protein [K10441; EC 7.5.2.7]
  C3B78_05115: sugar ABC transporter ATP-binding protein [K10441; EC 7.5.2.7]
  C3B78_08275: sugar ABC transporter ATP-binding protein [K10441; EC 7.5.2.7]
  C3B78_08490: sugar ABC transporter ATP-binding protein [K10441; EC 7.5.2.7]
  C3B78_08855: ABC transporter ATP-binding protein [K10441; EC 7.5.2.7]
  pstS (C3B78_01450): phosphate ABC transporter substrate-binding protein PstS [K02040]
  pstC (C3B78_01455): phosphate ABC transporter permease subunit PstC [K02037]
  pstA (C3B78_01460): phosphate ABC transporter, permease protein PstA [K02038]
  C3B78_01465: phosphate ABC transporter ATP-binding protein [K02036; EC 7.3.2.1]
  C3B78_13485: ABC transporter substrate-binding protein [K10005]
  C3B78_13490: amino acid ABC transporter permease [K10006]
  C3B78_13495: polar amino acid ABC transporter permease [K10007]
  C3B78_13480: glutamate ABC transporter ATP-binding protein [K10008; EC 7.4.2.1]
  C3B78_05665: amino acid ABC transporter substrate-binding protein [K01999]
  C3B78_05690: branched-chain amino acid ABC transporter permease [K01997]
  C3B78_05685: branched-chain amino acid ABC transporter permease [K01998]
  C3B78_05680: ABC transporter ATP-binding protein [K01995]
  C3B78_05675: ABC transporter ATP-binding protein [K01996]
  C3B78_13575: ABC transporter substrate-binding protein [K15580]
  C3B78_13570: ABC transporter permease [K15581]
  C3B78_13565: peptide ABC transporter permease [K15582]
  C3B78_13560: ABC transporter ATP-binding protein [K10823, K15583]
  C3B78_13580: ABC transporter substrate-binding protein [K13889]
  C3B78_18940: ABC transporter substrate-binding protein [K13889]
  C3B78_18955: ABC transporter permease [K13890]
  C3B78_18950: ABC transporter permease [K13891]
  C3B78_18945: peptide ABC transporter ATP-binding protein [K13892]
  C3B78_15195: iron-siderophore ABC transporter substrate-binding protein [K25286]
  C3B78_18675: ABC transporter substrate-binding protein [K25286]
  C3B78_18670: iron ABC transporter permease [K23186]
  C3B78_15205: ferric enterobactin transporter permease [K23187]
  C3B78_18665: enterobactin ABC transporter permease [K23187]
  C3B78_15210: cobalamin/Fe(3+)-siderophore ABC transporter ATP-binding protein [K23188; EC 7.2.2.17, 7.2.2.-]
  C3B78_18660: cobalamin/Fe(3+)-siderophore ABC transporter ATP-binding protein [K23188; EC 7.2.2.17, 7.2.2.-]
  C3B78_16065: metal ABC transporter substrate-binding protein [K11601]
  C3B78_16055: hypothetical protein [K11602]
  C3B78_16060: ABC transporter [K11603; EC 7.2.2.5]
  C3B78_09955: BioY family transporter [K03523]
  C3B78_09945: energy-coupling factor transporter transmembrane protein EcfT [K16783]
  C3B78_09950: cobalt ABC transporter ATP-binding protein [K16784; EC 7.6.2.-]
  C3B78_07835: energy-coupling factor transporter transmembrane protein EcfT [K16785]
  C3B78_18315: cobalt transporter [K16785]
  C3B78_05490: ABC transporter [K09694]
  C3B78_05495: ABC transporter [K09694]
  C3B78_05485: ABC transporter [K09695]
  C3B78_12850: cell division protein FtsX [K09811]
  ftsE (C3B78_12855): cell division ATP-binding protein FtsE [K09812]
  C3B78_17380: multidrug ABC transporter ATP-binding protein [K18887]
  C3B78_17375: multidrug ABC transporter ATP-binding protein [K18888]
  C3B78_07710: ABC transporter [K16014]
  C3B78_16050: ABC transporter ATP-binding protein [K18230]

Compounds on the reference map, across all species:
Orthophosphate; L-Glutamate; D-Glucose; Heme; Manganese; Glycine; Zinc cation; L-Alanine; L-Lysine; L-Aspartate; Glutathione; Sulfate; L-Arginine; L-Glutamine; L-Serine; Copper; L-Ornithine; L-Phenylalanine; Urea; Nitrite; Sucrose; sn-Glycerol 3-phosphate; D-Fructose; Oligopeptide; Dipeptide; Choline; Glycerol; Biotin; D-Ribose; L-Leucine; Putrescine; L-Histidine; myo-Inositol; N-Acetyl-D-glucosamine; L-Proline; L-Amino acid; D-Mannose; Cobalt ion; D-Xylose; L-Valine; Cellobiose; L-Threonine; Maltose; Adenosine; Lactose; Nitrate; Taurine; Riboflavin; L-Arabinose; HCO3-; Nickel; Inosine; Uridine; Spermidine; Thiosulfate; Deoxyguanosine; D-Galacturonate; Lipopolysaccharide; Thiamine; Xylitol; Guanosine; Mannitol; L-Isoleucine; 5-Aminolevulinate; Pectate; Cytidine; Carnitine; L-Cystine; Raffinose; Erythritol; Deoxyuridine; Deoxyadenosine; Betaine; D-Sorbitol; D-Methionine; Phospholipid; Deoxycytidine; Choline sulfate; Cyclomaltodextrin; alpha,alpha-Trehalose; Orthophosphoric monoester; Hydroxyproline; Inositol 1-phosphate; 4-Trimethylammoniobutanoate; 4-Amino-5-hydroxymethyl-2-methylpyrimidine; Sodium cation; Cyanate; D-Allose; Phthalate; Xylobiose; Bacitracin; Chitobiose; Nopaline; D-Rhamnose; Xanthosine; Lipoprotein; Maltotriose; Maltodextrin; Oleandomycin; Isomaltotriose; Digalacturonate; 2-Aminoethylphosphonate; Galactose oligosaccharide; Methyl beta-D-galactoside; (E)-4-(Trimethylammonio)but-2-enoate; Octopine; Ciprofloxacin; Melibiose; Deoxyinosine; Vitamin B12; Fe(III)hydroxamate; Fe(III)dicitrate; Fe-enterobactin; Molybdate; Norfloxacin; Capsular polysaccharide; Lipo-oligosaccharide; Teichoic acid; Hemine; Sparfloxacin; Moxifloxacin; Polymyxin B; Colistin sulfate; Fe2+; Fe3+; Alkanesulfonate; Coelichelin; AI-2; Mannopine; Nickel(2+); N-Formyl-4-amino-5-aminomethyl-2-methylpyrimidine; alpha-1,5-L-Arabinobiose; alpha-1,5-L-Arabinotriose; alpha-1,5-L-Arabinotetraose; Aldotetraouronic acid; Tungstate; D-Galactofuranose; S-Methyl-L-cysteine; Maltotetraose
